29391.22 (emmamglass/Bacterial_Pathogens_GENRE_Database): Glycerophospholipid metabolism
Organism: Gemella morbillorum
11 reactions and 8 genes.
The model file names no subsystems; reactions are grouped by the subsystem or pathway that their identifiers have in BiGG, VMH, KEGG or MetaCyc, so a group may be only a fragment of its pathway.
The model names genes by KEGG entries, such as mbur:EQU24_13555. These are probably homologs, not this organism's own genes.

1. Phosphatidylcholine phosphatidohydrolase (rxn05963_c), EC 3.1.4.4
   Lecithin + H2O <=> Choline + H+ + 1,2-diacyl-sn-glycerol 3-phosphate  (cytosol)
   Genes: mbur:EQU24_13555

2. Phosphatidylethanolamine phosphatidohydrolase (rxn06086_c), EC 3.1.4.4
   Phosphatidylethanolamine + H2O <=> 1,2-diacyl-sn-glycerol 3-phosphate + H+ + Aminoethanol  (cytosol)
   Genes: mbur:EQU24_13555

3. CTP:phosphatidate cytidyltransferase (rxn06043_c), EC 2.7.7.41
   CTP + 1,2-diacyl-sn-glycerol 3-phosphate <=> PPi + CDP-diacylglycerol  (cytosol)
   Genes: gmo:NCTC11323_00550

4. CDPdiacylglycerol:sn-glycerol-3-phosphate 3-phosphatidyltransferase (rxn06045_c), EC 2.7.8.5
   Glycerol-3-phosphate + CDP-diacylglycerol <=> Phosphatidylglycerophosphate + CMP + H+  (cytosol)
   Genes: gmo:NCTC11323_00883

5. Phsophatidyl-L-serine carboxy-lyase (rxn06090_c), EC 4.1.1.65
   H+ + ps_BS <=> CO2 + Phosphatidylethanolamine  (cytosol)
   Genes: lbi:LEPBI_I2554 or gmo:NCTC11323_00398

6. cardiolipin synthase (rxn07267_c), EC 2.7.8.-
   2 Phosphatidylglycerol <=> Cardiolipin + Glycerol  (cytosol)
   Genes: gmo:NCTC11323_01190

7. Glycerophosphodiester phosphodiesterase (Glycerophosphoethanolamine) (rxn29959_c), EC 3.1.4.2, 3.1.4.46
   Glycerophosphoethanolamine + H2O => H+ + Glycerol-3-phosphate + Aminoethanol  (cytosol)
   Genes: gmo:NCTC11323_00333

8. 1.1.1.8-RXN (rxn37873_c), EC 1.1.1.94
   Glycerol-3-phosphate + NAD <=> Glycerone-phosphate + NADH + H+  (cytosol)
   Genes: gmo:NCTC11323_01143

9. Glycerol-3-Phosphate Dehydrogenase (Nad(P)+)-(Nadp) (rxn31786_c), EC 1.1.1.94
   NADP + Glycerol-3-phosphate <=> NADPH + H+ + Glycerone-phosphate  (cytosol)
   Genes: gmo:NCTC11323_01143

10. CTP:sn-glycerol-3-phosphate cytidylyltransferase (rxn00621_c), EC 2.7.7.39
   CTP + Glycerol-3-phosphate <=> PPi + CDPglycerol  (cytosol)

11. Sn-Glycero-3-Phosphocholine Glycerophosphohydrolase (rxn33398_c), EC 3.1.4.2, 3.1.4.46
   Glycerophosphocholine + H2O => H+ + Glycerol-3-phosphate + Choline  (cytosol)
   Genes: gmo:NCTC11323_00333

Genes: gmo:NCTC11323_01143, mbur:EQU24_13555, lbi:LEPBI_I2554, gmo:NCTC11323_00398, gmo:NCTC11323_00550, gmo:NCTC11323_00883, gmo:NCTC11323_01190, gmo:NCTC11323_00333